Pathway: Taurine and hypotaurine metabolism - Sphingopyxis sp. MG
KEGG pathway spho00430
Organism: Sphingopyxis sp. MG (Prokaryotes > Bacteria > Alphaproteobacteria > Sphingopyxis)
Projected from a reference pathway through KEGG orthologs, so not all of it need apply to this organism.
Class: Metabolism > Metabolism of other amino acids

## Reactions
- L-Glutamate => 2-Oxoglutarate. L-Glutamate + NAD+ + H2O <=> 2-Oxoglutarate + Ammonia + NADH + H+ (R00243, EC 1.4.1.2). Catalysed by glutamate dehydrogenase: C3E99_14170.
- Taurine => 5-L-Glutamyl-taurine. (5-L-Glutamyl)-peptide + Taurine <=> Peptide + 5-L-Glutamyl-taurine (R01687, EC 2.3.2.2). Catalysed by gamma-glutamyltranspeptidase / glutathione hydrolase: C3E99_01320, ggt (C3E99_03720), C3E99_11795.
- L-Alanine <=> Pyruvate. L-Alanine + NAD+ + H2O <=> Pyruvate + Ammonia + NADH + H+ (R00396, EC 1.4.1.1). Catalysed by alanine dehydrogenase: ald (C3E99_11620).
